Cardiolipin Biosynthesis CL(a-13:0/i-13:0/i-19:0/21:0) (SMP0472403)

Organism: Mus musculus
Category: Metabolite Pathway / Metabolic

Summary
Cardiolipin (CL) is an important component of the inner mitochondrial membrane where it constitutes about 20% of the total lipid composition. It is essential for the optimal function of numerous enzymes that are involved in mitochondrial energy metabolism (Wikipedia). Cardiolipin biosynthesis occurs mainly in the mitochondria, but there also exists an alternative synthesis route for CDP-diacylglycerol that takes place in the endoplasmic reticulum. This second route may supplement this pathway. All membrane-localized enzymes are coloured dark green in the image. First, dihydroxyacetone phosphate (or glycerone phosphate) from glycolysis is used by the cytosolic enzyme glycerol-3-phosphate dehydrogenase [NAD(+)] to synthesize sn-glycerol 3-phosphate. Second, the mitochondrial outer membrane enzyme glycerol-3-phosphate acyltransferase esterifies an acyl-group to the sn-1 position of sn-glycerol 3-phosphate to form 1-acyl-sn-glycerol 3-phosphate (lysophosphatidic acid or LPA). Third, the enzyme 1-acyl-sn-glycerol-3-phosphate acyltransferase converts LPA into phosphatidic acid (PA or 1,2-diacyl-sn-glycerol 3-phosphate) by esterifying an acyl-group to the sn-2 position of the glycerol backbone. PA is then transferred to the inner mitochondrial membrane to continue cardiolipin synthesis. Fourth, magnesium-dependent phosphatidate cytidylyltransferase catalyzes the conversion of PA into CDP-diacylglycerol. Fifth, CDP-diacylglycerol--glycerol-3-phosphate 3-phosphatidyltransferase synthesizes phosphatidylglycerophosphate (PGP). Sixth, phosphatidylglycerophosphatase and protein-tyrosine phosphatase dephosphorylates PGP to form phosphatidylglycerol (PG). Last, cardiolipin synthase catalyzes the synthesis of cardiolipin by transferring a phosphatidyl group from a second CDP-diacylglycerol to PG. It requires a divalent metal cation cofactor.

Reactions among these elements
1. Dihydroxyacetone phosphate + NADH => Glycerol 3-phosphate + NAD; enzyme: Glycerol-3-phosphate dehydrogenase [NAD(+)], cytoplasmic (Gpd1)
2. Anteisotridecanoyl-CoA + Glycerol 3-phosphate => Coenzyme A + LysoPA(a-13:0/0:0); enzyme: Glycerol-3-phosphate acyltransferase
3. LysoPA(a-13:0/0:0) + Isotridecanoyl-CoA => PA(a-13:0/i-13:0) + Coenzyme A; enzyme: 1-Acyl-sn-glycerol-3-phosphate acyltransferase epsilon
4. Cytidine triphosphate + PA(a-13:0/i-13:0) => Pyrophosphate + CDP-DG(a-13:0/i-13:0); enzyme: Phosphatidate cytidylyltransferase 2
5. CDP-DG(a-13:0/i-13:0) + Glycerol 3-phosphate => PGP(a-13:0/i-13:0) + Cytidine monophosphate; enzyme: CDP-diacylglycerol--glycerol-3-phosphate 3-phosphatidyltransferase, mitochondrial

Proteins
Glycerol-3-phosphate dehydrogenase [NAD(+)], cytoplasmic (Gpd1, P13707); Glycerol-3-phosphate dehydrogenase [NAD(+)], cytoplasmic (Gpd1, Q5DTS5); 1-Acyl-sn-glycerol-3-phosphate acyltransferase epsilon (Agpat5, Q9D1E8); 1-acyl-sn-glycerol-3-phosphate acyltransferase epsilon (Agpat5, Q8CGN6); Phosphatidate cytidylyltransferase 2 (Cds2, Q99L43); Phosphatidate cytidylyltransferase 2 (Cds2, Q6NSU1); CDP-diacylglycerol--glycerol-3-phosphate 3-phosphatidyltransferase, mitochondrial (Pgs1, Q8BHF7); CDP-diacylglycerol--glycerol-3-phosphate 3-phosphatidyltransferase, mitochondrial (Pgs1, Q8R4R7); Phosphatidylglycerophosphatase and protein-tyrosine phosphatase 1 (Ptpmt1, Q66GT5); Phosphatidylglycerophosphatase and protein-tyrosine phosphatase 1 (Ptpmt1, Q9D622); Glycerol-3-phosphate acyltransferase; Cardiolipin synthase

Genes in the diagram
Gpam, Crls1

Metabolites
Anteisotridecanoyl-CoA; CDP-DG(a-13:0/i-13:0); Coenzyme A; Cytidine monophosphate; Cytidine triphosphate; Dihydroxyacetone phosphate; Glycerol 3-phosphate; Hydrogen Ion; Isotridecanoyl-CoA; LysoPA(a-13:0/0:0); NAD; NADH; PA(a-13:0/i-13:0); PG(16:0/16:0); PGP(a-13:0/i-13:0); Phosphate; Pyrophosphate; Water

References
PMID 3027100, PMID 3755721, PMID 3015943, PMID 1721057, PMID 16682971, PMID 16141072